# Pyruvate metabolism - Gluconobacter oxydans DSM 3504
KEGG pathway goy00620
Organism: Gluconobacter oxydans DSM 3504 (Prokaryotes > Bacteria > Alphaproteobacteria > Gluconobacter)
Genes are placed on KEGG's reference pathway by orthology. The organism may not use every step.
Class: Metabolism > Carbohydrate metabolism

[Pyruvate oxidation, pyruvate => acetyl-CoA (module M00307, complete in this genome)]
(1) Pyruvate + Thiamin diphosphate => 2-(alpha-Hydroxyethyl)thiamine diphosphate. Pyruvate + Thiamin diphosphate <=> 2-(alpha-Hydroxyethyl)thiamine diphosphate + CO2 (R00014, EC 1.2.4.1). Catalysed by pyruvate dehydrogenase E1 component subunit alpha: pdhA (GLS_c24330); pyruvate dehydrogenase E1 component subunit beta: pdhB (GLS_c24340).
(2) 2-(alpha-Hydroxyethyl)thiamine diphosphate + Enzyme N6-(lipoyl)lysine <=> [Dihydrolipoyllysine-residue acetyltransferase] S-acetyldihydrolipoyllysine + Thiamin diphosphate (R03270, EC 1.2.4.1). Catalysed by pyruvate dehydrogenase E1 component subunit alpha: pdhA; pyruvate dehydrogenase E1 component subunit beta: pdhB.
(3) [Dihydrolipoyllysine-residue acetyltransferase] S-acetyldihydrolipoyllysine <=> Acetyl-CoA + Enzyme N6-(dihydrolipoyl)lysine. Acetyl-CoA + Enzyme N6-(dihydrolipoyl)lysine <=> CoA + [Dihydrolipoyllysine-residue acetyltransferase] S-acetyldihydrolipoyllysine (R02569, EC 2.3.1.12). Catalysed by pyruvate dehydrogenase E2 component (dihydrolipoyllysine-residue acetyltransferase): pdhC (GLS_c24350).
  Alternative to steps 1-3: Pyruvate => Acetyl-CoA. Pyruvate + CoA + NAD+ <=> Acetyl-CoA + CO2 + NADH + H+ (R00209, EC 1.2.1.104). Catalysed by pyruvate dehydrogenase E1 component subunit alpha: pdhA; pyruvate dehydrogenase E1 component subunit beta: pdhB; dihydrolipoyl dehydrogenase: lpd (GLS_c24360); pyruvate dehydrogenase E2 component (dihydrolipoyllysine-residue acetyltransferase): pdhC.
(4) Enzyme N6-(dihydrolipoyl)lysine <=> Enzyme N6-(lipoyl)lysine. Enzyme N6-(dihydrolipoyl)lysine + NAD+ <=> Enzyme N6-(lipoyl)lysine + NADH + H+ (R07618, EC 1.8.1.4). Catalysed by dihydrolipoyl dehydrogenase: lpd.

[Further reactions]
  Phosphoenolpyruvate => Oxaloacetate. Orthophosphate + Oxaloacetate <=> H2O + Phosphoenolpyruvate + CO2 (R00345, EC 4.1.1.31). Catalysed by phosphoenolpyruvate carboxylase: GLS_c01060.
  Phosphoenolpyruvate => Pyruvate. ATP + Pyruvate <=> ADP + Phosphoenolpyruvate (R00200, EC 2.7.1.40). Catalysed by pyruvate kinase: pyk (GLS_c23930).
  Acetate <=> Acetyl adenylate. ATP + Acetate <=> Diphosphate + Acetyl adenylate (R00316, EC 6.2.1.1). Catalysed by acetyl-CoA synthetase: acsA (GLS_c04320).
  Acetyl adenylate <=> Acetyl-CoA. Acetyl adenylate + CoA <=> AMP + Acetyl-CoA (R00236, EC 6.2.1.1). Catalysed by acetyl-CoA synthetase: acsA.
  Acetyl-CoA => Malonyl-CoA. ATP + Acetyl-CoA + HCO3- <=> ADP + Orthophosphate + Malonyl-CoA (R00742, EC 6.4.1.2). Catalysed by acetyl-CoA carboxylase, biotin carboxylase subunit: accC (GLS_c04520); acetyl-CoA carboxylase carboxyl transferase subunit alpha: accA (GLS_c19110); acetyl-CoA carboxylase carboxyl transferase subunit beta: accD (GLS_c12910); acetyl-CoA carboxylase biotin carboxyl carrier protein: GLS_c04530.
  Acetyl-CoA <=> Acetate. Acetyl-CoA + Propanoate <=> Acetate + Propanoyl-CoA (R00928, EC 2.8.3.1). Catalysed by propionate CoA-transferase: ydiF (GLS_c22700).
  Acetyl-CoA => alpha-Isopropylmalate. alpha-Isopropylmalate + CoA <=> Acetyl-CoA + 3-Methyl-2-oxobutanoic acid + H2O (R01213, EC 2.3.3.13). Catalysed by 2-isopropylmalate synthase: leuA (GLS_c18520).
  Pyruvate <=> (R)-Lactate. (R)-Lactate + Quinone <=> Pyruvate + Hydroquinone (R11591, EC 1.1.5.12). Catalysed by D-lactate dehydrogenase (quinone): dld (GLS_c13400).
  (R)-Lactate => Pyruvate. (R)-Lactate + 2 Ferricytochrome c <=> Pyruvate + 2 Ferrocytochrome c + 2 H+ (R00197, EC 1.1.2.4). Catalysed by D-lactate dehydrogenase (cytochrome): GLS_c12610, GLS_c21820.
  (R)-Lactate <=> Pyruvate. (R)-Lactate + NAD+ <=> Pyruvate + NADH + H+ (R00704, EC 1.1.1.28). Catalysed by D-lactate dehydrogenase (quinone): dld.
  Phosphoenolpyruvate => Pyruvate. Nucleoside triphosphate + Pyruvate <=> NDP + Phosphoenolpyruvate (R02320, EC 2.7.1.40). Catalysed by pyruvate kinase: pyk.
  (S)-Malate <=> Fumarate. (S)-Malate <=> Fumarate + H2O (R01082, EC 4.2.1.2). Catalysed by fumarate hydratase, class II: fumC (GLS_c17610).
  (S)-Malate <=> Oxaloacetate. (S)-Malate + FAD <=> Oxaloacetate + FADH2 (R01257, EC 1.1.5.4). Catalysed by malate dehydrogenase (quinone): mqo (GLS_c21810).
  Ethanol <=> Acetaldehyde. Ethanol + NAD+ <=> Acetaldehyde + NADH + H+ (R00754, EC 1.1.1.1). Catalysed by S-(hydroxymethyl)glutathione dehydrogenase / alcohol dehydrogenase: adhI (GLS_c21300); alcohol dehydrogenase, propanol-preferring: GLS_c03340, GLS_c03350.
  (R)-S-Lactoylglutathione => (R)-Lactate. (R)-S-Lactoylglutathione + H2O <=> Glutathione + (R)-Lactate (R01736, EC 3.1.2.6). Catalysed by hydroxyacylglutathione hydrolase: gloB (GLS_c03010), GLS_c12220.
  (R)-Lactaldehyde <=> Methylglyoxal. (R)-Lactaldehyde + NAD+ <=> Methylglyoxal + NADH + H+ (R02527, EC 1.1.1.79). Catalysed by glyoxylate/hydroxypyruvate reductase: ghrA (GLS_c13860).
  Methylglyoxal => Pyruvate. Methylglyoxal + NAD+ + H2O <=> Pyruvate + NADH + H+ (R00203, EC 1.2.1.22). Catalysed by lactaldehyde dehydrogenase / glycolaldehyde dehydrogenase: aldA (GLS_c18290).
  (S)-Lactaldehyde => (S)-Lactate. (S)-Lactaldehyde + NAD+ + H2O <=> (S)-Lactate + NADH + H+ (R01446, EC 1.2.1.22). Catalysed by lactaldehyde dehydrogenase / glycolaldehyde dehydrogenase: aldA.
  (R)-S-Lactoylglutathione <=> Methylglyoxal. (R)-S-Lactoylglutathione <=> Glutathione + Methylglyoxal (R02530, EC 4.4.1.5). Catalysed by lactoylglutathione lyase: gloA (GLS_c19430).
  Ethanol => Acetaldehyde. Ethanol + Ubiquinone <=> Acetaldehyde + Ubiquinol (R09479, EC 1.1.5.5). Catalysed by alcohol dehydrogenase (quinone), dehydrogenase subunit: adhA (GLS_c11370); alcohol dehydrogenase (quinone), cytochrome c subunit: adhB3 (GLS_c11360), adhB1 (GLS_c05020), adhB4 (GLS_c13170).

[Compounds on the reference map, across all species]
Pyruvate; Acetyl-CoA; Acetate; Oxaloacetate; Succinate; Formate; Thiamin diphosphate; Phosphoenolpyruvate; Malonyl-CoA; Acetaldehyde; Fumarate; (S)-Malate; (S)-Lactate; Acetyl phosphate; (R)-Lactate; Acetoacetyl-CoA; (S)-Lactaldehyde; Ethanol; Methylglyoxal; (R)-Lactaldehyde; (R)-2-Hydroxybutane-1,2,4-tricarboxylate; (R)-2-Ethylmalate; alpha-Isopropylmalate; Acetylenedicarboxylate; (R)-S-Lactoylglutathione; 2-Hydroxyethylenedicarboxylate; 2-(alpha-Hydroxyethyl)thiamine diphosphate; Acetyl adenylate; 2-Propylmalate; Enzyme N6-(lipoyl)lysine; Enzyme N6-(dihydrolipoyl)lysine; [Dihydrolipoyllysine-residue acetyltransferase] S-acetyldihydrolipoyllysine

[Modules complete in this genome]
  Pyruvate oxidation, pyruvate => acetyl-CoA (M00307)

[Related pathways]
  Glycolysis / Gluconeogenesis; Citrate cycle (TCA cycle); Fatty acid biosynthesis; Alanine, aspartate and glutamate metabolism; Glycine, serine and threonine metabolism; Valine, leucine and isoleucine biosynthesis; Lysine biosynthesis; Glyoxylate and dicarboxylate metabolism; Propanoate metabolism; Butanoate metabolism; Nicotinate and nicotinamide metabolism
